beta-Alanine metabolism in Mycobacterium gordonae
Subsystem of 1778.48 (emmamglass/ProbioticsAndWomensHealth), a genome-scale metabolic model of Mycobacterium gordonae. It holds 8 reactions and 130 genes.
The model file names no subsystems; reactions are grouped by the subsystem or pathway that their identifiers have in BiGG, VMH, KEGG or MetaCyc, so a group may be only a fragment of its pathway.
Identifiers like masy:DPH57_24730 are KEGG genes, often of other species, which seem to stand in for this genome's matching genes.

reaction | equation | compartment | EC | gene rule | PMID
rxn31895_c: 3-aminopropanal:NAD+ oxidoreductase | 3-Aminopropanal + H2O + NAD <=> beta-Alanine + NADH + 2 H+ | cytosol | 1.2.1.-, 1.2.1.19, 1.2.1.3 | masy:DPH57_24730 or mchi:AN480_06985 or fre:Franean1_3281 or msg:MSMEI_0320 or myo:OEM_16600 or mft:XA26_02710 or mit:OCO_06050 or gai:IMCC3135_15985 or mmm:W7S_06085 or rhb:NY08_3164 or bug:BC1001_5191 or mjl:Mjls_4144 or fal:FRAAL2896 or mkn:MKAN_16070 or mmi:MMAR_0472 or mphl:MPHLCCUG_04190 or mjd:JDM601_3733 or mkn:MKAN_05790 or mrh:MycrhN_0082 or mjd:JDM601_3806 | -
rxn28267_c: 3-Aminopropanoate:2-oxoglutarate aminotransferase | 2-Oxoglutarate + beta-Alanine <=> L-Glutamate + 3-Oxopropanoate | cytosol | 2.6.1.19, 2.6.1.55 | mshg:MSG_01956 | -
rxn23817_c: 3-Oxopropanoate:NAD+ oxidoreductase (decarboxylating, | NAD + CoA + 3-Oxopropanoate <=> NADH + CO2 + Acetyl-CoA | cytosol | 1.2.1.18, 1.2.1.27 | mmi:MMAR_1079 | -
rxn37807_c: 3-Oxopropanoate:NADP+ oxidoreductase (decarboxylating, | NADP + CoA + 3-Oxopropanoate <=> NADPH + CO2 + Acetyl-CoA | cytosol | 1.2.1.18 | mmi:MMAR_1079 | -
rxn35352_c: Pantoate:Beta-Alanine Ligase (Amp-Forming) | ATP + beta-Alanine + Pantoate => PPi + AMP + 2 H+ + PAN | cytosol | 6.3.2.1 | mid:MIP_00889 | -
rxn32064_c: 3-Hydroxypropionyl-CoA hydro-lyase | 3-Hydroxypropanoyl-CoA <=> H2O + Acrylyl-CoA | cytosol | 4.2.1.116, 4.2.1.17 | mmm:W7S_17590 or mit:OCO_28130 or mshg:MSG_04835 or mthn:4412656_03735 or mli:MULP_04610 or sen:SACE_5406 or sle:sle_61240 or axy:AXYL_00883 or mmal:CKJ54_03765 or mmi:MMAR_4536 or dex:HWD60_13890 or mcz:BN45_51058 or mye:AB431_25565 or mye:AB431_14425 or mav:MAV_1283 or mmi:MMAR_2863 or mhas:MHAS_00736 or mkn:MKAN_19490 or mtu:Rv0456c or mcht:MCHIJ_42380 or mkn:MKAN_08175 or fal:FRAAL4766 or sok:D0B54_16600 or mid:MIP_05653 or mli:MULP_00466 or pmob:HG718_14200 or mkn:MKAN_27170 or mia:OCU_48680 or mjd:JDM601_3765 or mfj:MFLOJ_07070 or mpa:MAP_1486c or mav:MAV_0867 or mmae:MMARE11_50640 or mmae:MMARE11_47820 or mmm:W7S_02540 or mit:OCO_08970 or mmi:MMAR_1004 or mrh:MycrhN_0133 or mul:MUL_0713 or mmal:CKJ54_06980 or mmal:CKJ54_02690 or mfj:MFLOJ_44180 or mmal:CKJ54_08285 or mxe:MYXE_08310 or mye:AB431_01850 | -
rxn32155_c: Propanoyl-Coa:(Acceptor) 2,3-Oxidoreductase | Acrylyl-CoA + FADH2 => FAD + Propionyl-CoA | cytosol | 1.3.99.3 | mhas:MHAS_01396 or mmi:MMAR_1509 or rpa:RPA4798 or mdu:MDUV_20350 or reh:H16_B0722 or msg:MSMEI_0516 or mtuc:J113_21320 or psee:FRP1_20730 or mfj:MFLOJ_32130 or mid:MIP_01327 or boz:DBV39_08730 or mmae:MMARE11_04450 or fal:FRAAL2621 or mit:OCO_13750 or mav:MAV_2593 or hru:Halru_1330 or rpa:RPA1709 or eke:EK0264_09235 or mmm:W7S_13900 or mmi:MMAR_3982 or zal:AZF00_07060 or dit:C3V38_08715 or rpx:Rpdx1_4212 or rrs:RoseRS_2972 or src:M271_00465 or psey:GU243_03785 or mavi:RC58_01110 or mfj:MFLOJ_57190 or sand:H3309_14440 or err:DVR09_05375 or mxe:MYXE_08240 or msa:Mycsm_01554 or mfj:MFLOJ_36550 or rin:ACS15_4403 or bxe:Bxe_C0702 or mcht:MCHIJ_36990 or rpa:RPA1708 or fre:Franean1_4497 or rbs:RHODOSMS8_00513 or rpc:RPC_2197 or mhas:MHAS_03063 or mav:MAV_1877 or rpa:RPA1236 or mdx:BTO20_29120 or mit:OCO_13430 or mmi:MMAR_0156 or reu:Reut_B3835 or mjl:Mjls_4097 or mkn:MKAN_15015 or mfj:MFLOJ_55830 or pseh:XF36_10175 or gor:KTR9_2786 or rha:RHA1_ro10306 or brq:CIT40_04990 or mit:OCO_02680 or mfj:MFLOJ_45850 or rpa:RPA1710 or mfj:MFLOJ_55000 or cuh:BJN34_31060 or toy:FO059_01120 | -
rxn00346_c: L-Aspartate 1-Carboxy-Lyase (Beta-Alanine-Forming) | L-Aspartate + H+ => beta-Alanine + CO2 | cytosol | 4.1.1.11, 4.1.1.15 | mfj:MFLOJ_24540 or mmi:MMAR_5104 | -

Genes: masy:DPH57_24730, mchi:AN480_06985, fre:Franean1_3281, msg:MSMEI_0320, myo:OEM_16600, mft:XA26_02710, mit:OCO_06050, gai:IMCC3135_15985, mmm:W7S_06085, rhb:NY08_3164, bug:BC1001_5191, mjl:Mjls_4144, fal:FRAAL2896, mkn:MKAN_16070, mmi:MMAR_0472, mphl:MPHLCCUG_04190, mjd:JDM601_3733, mkn:MKAN_05790, mrh:MycrhN_0082, mjd:JDM601_3806, mhas:MHAS_01396, mmi:MMAR_1509, rpa:RPA4798, mdu:MDUV_20350, reh:H16_B0722, msg:MSMEI_0516, mtuc:J113_21320, psee:FRP1_20730, mfj:MFLOJ_32130, mid:MIP_01327, boz:DBV39_08730, mmae:MMARE11_04450, fal:FRAAL2621, mit:OCO_13750, mav:MAV_2593, hru:Halru_1330, rpa:RPA1709, eke:EK0264_09235, mmm:W7S_13900, mmi:MMAR_3982, zal:AZF00_07060, dit:C3V38_08715, rpx:Rpdx1_4212, rrs:RoseRS_2972, src:M271_00465, psey:GU243_03785, mavi:RC58_01110, mfj:MFLOJ_57190, sand:H3309_14440, err:DVR09_05375, mxe:MYXE_08240, msa:Mycsm_01554, mfj:MFLOJ_36550, rin:ACS15_4403, bxe:Bxe_C0702, mcht:MCHIJ_36990, rpa:RPA1708, fre:Franean1_4497, rbs:RHODOSMS8_00513, rpc:RPC_2197, mhas:MHAS_03063, mav:MAV_1877, rpa:RPA1236, mdx:BTO20_29120, mit:OCO_13430, mmi:MMAR_0156, reu:Reut_B3835, mjl:Mjls_4097, mkn:MKAN_15015, mfj:MFLOJ_55830, pseh:XF36_10175, gor:KTR9_2786, rha:RHA1_ro10306, brq:CIT40_04990, mit:OCO_02680, mfj:MFLOJ_45850, rpa:RPA1710, mfj:MFLOJ_55000, cuh:BJN34_31060, toy:FO059_01120, mmm:W7S_17590, mit:OCO_28130, mshg:MSG_04835, mthn:4412656_03735, mli:MULP_04610, sen:SACE_5406, sle:sle_61240, axy:AXYL_00883, mmal:CKJ54_03765, mmi:MMAR_4536, dex:HWD60_13890, mcz:BN45_51058, mye:AB431_25565, mye:AB431_14425, mav:MAV_1283, mmi:MMAR_2863, mhas:MHAS_00736, mkn:MKAN_19490, mtu:Rv0456c, mcht:MCHIJ_42380, mkn:MKAN_08175, fal:FRAAL4766, sok:D0B54_16600, mid:MIP_05653, mli:MULP_00466, pmob:HG718_14200, mkn:MKAN_27170, mia:OCU_48680, mjd:JDM601_3765, mfj:MFLOJ_07070, mpa:MAP_1486c, mav:MAV_0867, mmae:MMARE11_50640, mmae:MMARE11_47820, mmm:W7S_02540, mit:OCO_08970, mmi:MMAR_1004, mrh:MycrhN_0133, mul:MUL_0713, mmal:CKJ54_06980, mmal:CKJ54_02690, mfj:MFLOJ_44180, mmal:CKJ54_08285, mxe:MYXE_08310, mye:AB431_01850, mshg:MSG_01956, mmi:MMAR_1079, mfj:MFLOJ_24540, mmi:MMAR_5104, mid:MIP_00889